Glycosphingolipid biosynthesis-globo series in Homo sapiens
Subsystem of blankName (saracardoso/Metabolic_Models), a genome-scale metabolic model of Homo sapiens. It holds 10 reactions and 13 genes.

1. MAR00806, EC 2.4.1.79
   globotriaosylceramide + UDP-N-acetyl-D-galactosamine => globoside + H+ + UDP  (lysosome)
   Genes: B3GALNT1 Closed in the default model.

2. MAR00801, EC 2.4.1.228
   LacCer pool + UDP-galactose => globotriaosylceramide + H+ + UDP  (cytosol)
   Genes: A4GALT Closed in the default model.

3. MAR00803, EC 3.2.1.22
   globotriaosylceramide + H2O => galactose + LacCer pool  (cytosol)
   Genes: GLA Closed in the default model.

4. MAR00805, EC 2.4.1.79
   globotriaosylceramide + UDP-N-acetyl-D-galactosamine => globoside + H+ + UDP  (cytosol)
   Genes: B3GALNT1 Closed in the default model.

5. MAR00807, EC 3.2.1.52
   globoside + H2O => globotriaosylceramide + N-acetylgalactosamine  (cytosol)
   Genes: HEXB or HEXD or HEXA

6. MAR00809, EC 2.4.1.-
   globoside + UDP-galactose => galactosylgloboside + H+ + UDP  (cytosol)
   Genes: B3GALT5

7. MAR00812, EC 2.4.99.4
   CMP-N-acetylneuraminate + galactosylgloboside => CMP + monosialylgalactosylgloboside  (cytosol)
   Genes: ST3GAL1 or ST3GAL4 or ST3GAL2

8. MAR00814, EC 2.4.99.8
   monosialylgalactosylgloboside + UDP-N-acetyl-D-galactosamine => H+ + UDP + V3(NeuAc)2-Gb5Cer  (cytosol)
   Genes: ST8SIA1

9. MAR00810, EC 2.4.1.88
   globoside + UDP-N-acetyl-D-galactosamine => H+ + IV3GalNAca-Gb4Cer + UDP  (cytosol)
   Genes: GBGT1

10. MAR00811, EC 3.2.1.49
   H2O + IV3GalNAca-Gb4Cer => globoside + N-acetylgalactosamine  (cytosol)
   Genes: NAGA

Genes: A4GALT, GLA, B3GALNT1, HEXB, HEXD, HEXA, B3GALT5, GBGT1, NAGA, ST3GAL1, ST3GAL4, ST3GAL2, ST8SIA1